One subsystem of AGORA2 Staphylococcus aureus M1275, a genome-scale metabolic model of Staphylococcus aureus M1275, version 2.01: 24 reactions and 25 genes.

1. 5-deoxyadenosine nuclosidase
   5-Deoxyadenosine + H2O → 5-deoxyribose + Adenine  (cytosol)

2. acetylornithine transaminase, EC 2.6.1.11
   N(2)-acetyl-L-ornithine + 2-Oxoglutarate ⇌ 2-acetamido-5-oxopentanoate + L-glutamate  (cytosol)
   Genes: 1169272.3.131_7.peg

3. ornithine transacetylase, EC 2.3.1.35
   N(2)-acetyl-L-ornithine + L-glutamate ⇌ N-acetyl-L-glutamate(2-) + Ornithine  (cytosol)
   Genes: 1169272.3.1957_17.peg

4. acetylglutamate kinase, EC 2.7.2.8
   N-acetyl-L-glutamate(2-) + ATP → N-acetyl-L-gamma-glutamyl phosphate(3-) + ADP  (cytosol)
   Genes: 1169272.3.130_19_1.peg

5. ornithine transaminase, EC 2.6.1.13
   2-Oxoglutarate + Ornithine → L-Glutamate 5-semialdehyde + L-glutamate  (cytosol)
   Genes: WWI_RS04750

6. Adenosylmethionine Decarboxylase, EC 4.1.1.50
   S-Adenosyl-L-methionine + H+ → S-Adenosylmethioninamine + CO2  (cytosol)

7. allophanate hydrolase, EC 3.5.1.54
   Allophanate + H2O + 3 H+ → 2 CO2 + 2 Ammonium  (cytosol)
   Genes: (WWI_RS07625 or WWI_RS11885) and (WWI_RS07630 or WWI_RS11880)

8. amidase, EC 3.5.1.4
   4-Guanidinobutanamide + H2O → 4-Guanidinobutanoate + Ammonium  (cytosol)
   Genes: WWI_RS14015

9. amidase, EC 3.5.1.4
   H2O + 2-Phenylacetamide → Ammonium + phenylacetate  (cytosol)
   Genes: WWI_RS14015

10. amidase, EC 3.5.1.4
   Acetamide + H2O → Acetate + Ammonium  (cytosol)
   Genes: WWI_RS14015

11. amidase, EC 3.5.1.4
   Acrylamide + H2O → acrylate + Ammonium  (cytosol)
   Genes: WWI_RS14015

12. Arginine deiminase, EC 3.5.3.6
   L-arginine + H2O → L-citrulline + Ammonium  (cytosol)
   Genes: WWI_RS17005

13. arginine decarboxylase, EC 4.1.1.19
   L-arginine + H+ → agmatinium(2+) + CO2  (cytosol)
   Genes: WWI_RS06080

14. agmatinase, EC 3.5.3.11
   agmatinium(2+) + H2O → Putrescine + Urea  (cytosol)

15. urease, EC 3.5.1.5
   H2O + 2 H+ + Urea → CO2 + 2 Ammonium  (cytosol)
   Genes: (WWI_RS15290 and WWI_RS15295 and WWI_RS15285) or (WWI_RS15315 and WWI_RS15300 and WWI_RS15305 and WWI_RS15310)

16. Carbamate kinase, EC 2.7.2.2
   ATP + CO2 + Ammonium ⇌ ADP + Carbamoyl phosphate + 2 H+  (cytosol)
   Genes: WWI_RS16990 or WWI_RS09720

17. L-Erythro-4-Hydroxyglutamate:2-Oxoglutarate Aminotransferase, EC 2.6.1.1
   2-Oxoglutarate + erythro-4-hydroxy-L-glutamate(1-) → 4-hydroxy-2-oxoglutarate(2-) + L-glutamate  (cytosol)
   Genes: WWI_RS13655

18. methylthioadenosine nucleosidase, EC 3.2.2.16
   5-Methylthioadenosine + H2O → 5-Methylthio-D-ribose + Adenine  (cytosol)
   Genes: WWI_RS11840 and WWI_RS11840

19. Nitric Oxide Synthase (Intermediate Forming), EC 1.14.13.39
   L-arginine + H+ + NADPH + O2 → H2O + NADP+ + N-(omega)-Hydroxyarginine  (cytosol)
   Genes: WWI_RS13550

20. N-(omega)-Hydroxyarginine,NADPH:oxygen oxidoreductase (nitric-oxide-forming), EC 1.14.13.165
   NADPH + 2 N-(omega)-Hydroxyarginine + 2 O2 → 2 L-citrulline + 2 H2O + H+ + NADP+ + 2 Nitric oxide  (cytosol)
   Genes: WWI_RS13550

21. L-ProlineNADP+ 5-oxidoreductase, EC 1.5.1.2
   NADP+ + L-proline ⇌ 1-Pyrroline-5-carboxylate + 2 H+ + NADPH  (cytosol)
   Genes: WWI_RS11380

22. L-ProlineNAD+ 5-Oxidoreductase, EC 1.5.1.2, 1.5.99.8
   NAD+ + L-proline → 1-Pyrroline-5-carboxylate + 2 H+ + NADH  (cytosol)
   Genes: WWI_RS11380

23. Proline Dehydrogenase, EC 1.5.-.-, 1.5.99.8
   FAD + L-proline → 1-Pyrroline-5-carboxylate + FADH2 + H+  (cytosol)
   Genes: WWI_RS12635

24. Proline dehydrogenase (trans-4-Hydroxy-L-proline), EC 1.5.99.8
   trans-4-hydroxy-L-proline + FAD ⇌ L-1-Pyrroline-3-hydroxy-5-carboxylate + FADH2 + H+  (cytosol)
   Genes: WWI_RS12635

Genes: 1169272.3.130_19_1.peg, 1169272.3.131_7.peg, WWI_RS07625, WWI_RS11885, WWI_RS07630, WWI_RS11880, WWI_RS14015, WWI_RS17005, WWI_RS06080, WWI_RS16990, WWI_RS09720, WWI_RS13655, WWI_RS11840, WWI_RS13550, WWI_RS04750, 1169272.3.1957_17.peg, WWI_RS11380, WWI_RS12635, WWI_RS15290, WWI_RS15295, WWI_RS15285, WWI_RS15315, WWI_RS15300, WWI_RS15305, WWI_RS15310

Subsystem: Arginine and proline metabolism